Amino acids and related molecules in Dyadobacter fermentans DSM 18053
Subsystem of EMBL GEMs Dyadobacter fermentans DSM 18053, a genome-scale metabolic model of Dyadobacter fermentans DSM 18053. It holds 15 reactions and 10 genes.
The model file names no subsystems; reactions are grouped by the subsystem or pathway that their identifiers have in BiGG, VMH, KEGG or MetaCyc, so a group may be only a fragment of its pathway.

1. Dihydroxy acid dehydratase  2 3 dihydroxy 3 methylpentanoate (DHAD3)
   (R)-2,3-Dihydroxy-3-methylpentanoate → H2O + R 2 Oxo 3 methylpentanoate  (cytosol)
   Genes: WP_015814005.1

2. Isoleucine dehydrogenase (ILEDHr), EC 1.4.1.20, 1.4.1.9
   H2O + L-Isoleucine + Nicotinamide adenine dinucleotide ⇌ H+ + Nicotinamide adenine dinucleotide - reduced + Ammonium + R 2 Oxo 3 methylpentanoate  (cytosol)

3. Gamma glutamyltransferase (GGTAe2), EC 3.4.19, 3.4.19.13
   Reduced glutathione + H2O ⇌ Cys-Gly + L-Glutamate  (extracellular space)
   Genes: WP_015814713.1

4. 3 hydroxyisobutyrate dehydrogenase (HIBD)
   Nicotinamide adenine dinucleotide + 3-Hydroxy-2-methylpropanoate → H+ + Nicotinamide adenine dinucleotide - reduced + 2R 2 Methyl 3 oxopropanoate  (cytosol)
   Genes: WP_015813087.1

5. Imidazole glycerol 3 phosphate synthase (IG3PS_1), EC 2.4.2.-, 4.1.3.-, 4.3.2.
   L-Glutamine + 5-[(5-phospho-1-deoxyribulos-1-ylamino)methylideneamino]-1-(5-phosphoribosyl)imidazole-4-carboxamide → 5-Amino-1-(5-Phospho-D-ribosyl)imidazole-4-carboxamide + D-erythro-1-(Imidazol-4-yl)glycerol 3-phosphate + L-Glutamate + 2 H+  (cytosol)
   Genes: WP_015813684.1

6. Histidinol phosphate transaminase (HSTPTr), EC 2.6.1.9
   L-Glutamate + 3-(Imidazol-4-yl)-2-oxopropyl phosphate → 2-Oxoglutarate + H+ + L-Histidinol phosphate  (cytosol)
   Genes: WP_015812094.1

7. Methylmalonate semialdehyde dehydrogenase  acylating (MMSDHir)
   Coenzyme A + Nicotinamide adenine dinucleotide + S Methylmalonate semialdehyde → CO2 + Nicotinamide adenine dinucleotide - reduced + Propanoyl-CoA  (cytosol)
   Genes: WP_015815128.1

8. Ornithine carbamoyltransferase (OCBT_1), EC 2.1.3.3
   Carbamoyl phosphate + L Ornithine ⇌ L-Citrulline + H+ + Phosphate  (cytosol)
   Genes: WP_015813863.1

9. 5 deoxyribos 5 ylhomocysteinase (RHCYS), EC 4.4.1.21
   H2O + S-Ribosyl-L-homocysteine → L-Homocysteine + D-Ribose  (cytosol)

10. O succinylhomoserine lyase  methanethiol (SHSL3), EC 4.2.99.9
   O-Succinyl-L-homoserine + Methanethiol → H+ + L-Methionine + Succinate  (cytosol)

11. L methionine R oxide  H2O2 (METSR_R2)
   Hydrogen peroxide + L-Methionine → H2O + L methionine R oxide  (cytosol)
   Genes: WP_015814207.1

12. L methionine R oxide reductase  trdrd (METSR_R1)
   Reduced thioredoxin + L methionine R oxide → H2O + L-Methionine + Oxidized thioredoxin  (cytosol)
   Genes: WP_015814207.1

13. L methionine S oxide reductase  H2O2 (METSR_S2)
   Hydrogen peroxide + L-Methionine → H2O + L Methionine S oxide  (cytosol)
   Genes: WP_050774766.1

14. L methionine S oxide reductase  trdrd (METSR_S1), EC 1.8.4.13, 1.8.4.14
   Reduced thioredoxin + L Methionine S oxide → H2O + L-Methionine + Oxidized thioredoxin  (cytosol)
   Genes: WP_050774766.1

15. Tryptophanase  L cysteine (TRPAS1), EC 4.4.1.1, 4.4.1.28, 4.4.1.8
   L-Cysteine + H2O → H+ + Hydrogen sulfide + Ammonium + Pyruvate  (cytosol)
   Genes: WP_015813430.1